One subsystem of Vculicisfloridensis (maureencarey/paradigm), a genome-scale metabolic model of an organism or community that the file does not name: 55 reactions and 19 genes.
The model file names no subsystems; reactions are grouped by the subsystem or pathway that their identifiers have in BiGG, VMH, KEGG or MetaCyc, so a group may be only a fragment of its pathway.

1. Inositol transport in via proton symport
   H+ [extracellular] + Myo-Inositol [extracellular] → H+ [cytoplasm] + Myo-Inositol [cytoplasm]
   Genes: VCUG_01646-t26_1-p1
   MetaNetX MNXR100841

2. Molybdate transport via ABC system, EC 3.6.3.29
   ATP [cytoplasm] + H2O [cytoplasm] + Molybdate [extracellular] → ADP [cytoplasm] + H+ [cytoplasm] + Molybdate [cytoplasm] + Phosphate [cytoplasm]
   Genes: VCUG_02549-t26_1-p1
   Rhea 22022, 22021; MetaNetX MNXR101689

3. Sulfate transport via ABC system, EC 3.6.3.25
   ATP [cytoplasm] + H2O [cytoplasm] + Sulfate [extracellular] → ADP [cytoplasm] + H+ [cytoplasm] + Phosphate [cytoplasm] + Sulfate [cytoplasm]
   Genes: VCUG_01661-t26_1-p1 or VCUG_02549-t26_1-p1
   Rhea 10192, 10195; MetaNetX MNXR104655

4. D-xylose transport via ABC system
   ATP [cytoplasm] + H2O [cytoplasm] + D-Xylose [extracellular] → ADP [cytoplasm] + H+ [cytoplasm] + Phosphate [cytoplasm] + D-Xylose [cytoplasm]
   Genes: VCUG_01020-t26_1-p1
   Rhea 29900, 29901; MetaNetX MNXR105268

5. Thiosulfate transport via ABC system, EC 3.6.3.25
   ATP [cytoplasm] + H2O [cytoplasm] + Thiosulfate [extracellular] → ADP [cytoplasm] + H+ [cytoplasm] + Phosphate [cytoplasm] + Thiosulfate [cytoplasm]
   Genes: VCUG_01661-t26_1-p1 or VCUG_02549-t26_1-p1
   Rhea 29873, 29871; MetaNetX MNXR104964

6. D-methionine transport via ABC system
   ATP [cytoplasm] + H2O [cytoplasm] + D-Methionine [extracellular] → ADP [cytoplasm] + H+ [cytoplasm] + D-Methionine [cytoplasm] + Phosphate [cytoplasm]
   Genes: VCUG_00411-t26_1-p1
   Rhea 29769, 29768; MetaNetX MNXR101472

7. D galactose transport in via proton symport
   D-Galactose [extracellular] + H+ [extracellular] → D-Galactose [cytoplasm] + H+ [cytoplasm]
   Genes: VCUG_00854-t26_1-p1
   Rhea 29022, 29021; MetaNetX MNXR100026

8. Phosphate transport via ABC system, EC 3.6.3.27
   ATP [cytoplasm] + H2O [cytoplasm] + Phosphate [extracellular] → ADP [cytoplasm] + H+ [cytoplasm] + 2 Phosphate [cytoplasm]
   Genes: VCUG_01020-t26_1-p1
   Rhea 24443, 24440; MetaNetX MNXR102870

9. Spermidine transport via ABC system, EC 3.6.3.31
   ATP [cytoplasm] + H2O [cytoplasm] + Spermidine [extracellular] → ADP [cytoplasm] + H+ [cytoplasm] + Phosphate [cytoplasm] + Spermidine [cytoplasm]
   Genes: VCUG_01048-t26_1-p1 or VCUG_01069-t26_1-p1
   Rhea 29999, 30001; MetaNetX MNXR104494

10. Iron (III) transport via ABC system, EC 3.6.3.30
   ATP [cytoplasm] + Iron (Fe3+) [extracellular] + H2O [cytoplasm] → ADP [cytoplasm] + Iron (Fe3+) [cytoplasm] + H+ [cytoplasm] + Phosphate [cytoplasm]
   Genes: VCUG_01153-t26_1-p1 or VCUG_01661-t26_1-p1 or VCUG_02514-t26_1-p1
   Rhea 12332, 12334; MetaNetX MNXR99525

11. Putrescine transport via ABC system, EC 3.6.3.31
   ATP [cytoplasm] + H2O [cytoplasm] + Putrescine [extracellular] → ADP [cytoplasm] + H+ [cytoplasm] + Phosphate [cytoplasm] + Putrescine [cytoplasm]
   Genes: VCUG_01048-t26_1-p1 or VCUG_01069-t26_1-p1
   Rhea 29997, 29998; MetaNetX MNXR103338

12. D-xylose transport in via proton symport
   H+ [extracellular] + D-Xylose [extracellular] → H+ [cytoplasm] + D-Xylose [cytoplasm]
   Genes: VCUG_00854-t26_1-p1
   Rhea 28960, 28959; MetaNetX MNXR105271

13. Na+/K+ Exchanging ATPase, EC 3.6.3.9
   ATP [cytoplasm] + H2O [cytoplasm] + Potassium [extracellular] + Sodium [cytoplasm] → ADP [cytoplasm] + H+ [cytoplasm] + Potassium [cytoplasm] + Sodium [extracellular] + Phosphate [cytoplasm]
   Genes: VCUG_00416-t26_1-p1
   Rhea 18354, 18356; MetaNetX MNXR102074

14. Inositol transport in via ABC transport
   ATP [cytoplasm] + H2O [cytoplasm] + Myo-Inositol [extracellular] → ADP [cytoplasm] + H+ [cytoplasm] + Myo-Inositol [cytoplasm] + Phosphate [cytoplasm]
   Genes: VCUG_00646-t26_1-p1
   MetaNetX MNXR100846

15. Calcium efflux  via ABC system, EC 3.6.3.8
   ATP [cytoplasm] + Calcium [cytoplasm] + H2O [cytoplasm] → ADP [cytoplasm] + Calcium [extracellular] + H+ [cytoplasm] + Phosphate [cytoplasm]
   Genes: VCUG_00416-t26_1-p1
   Rhea 18105, 18108; MetaNetX MNXR96435

16. Ferrichrome transport via ABC system
   ATP [cytoplasm] + Ferrichrome C24H38FeN9O11 [extracellular] + H2O [cytoplasm] → ADP [cytoplasm] + Ferrichrome C24H38FeN9O11 [cytoplasm] + H+ [cytoplasm] + Phosphate [cytoplasm]
   Genes: VCUG_00646-t26_1-p1 or VCUG_01038-t26_1-p1 or VCUG_01153-t26_1-p1
   MetaNetX MNXR99581

17. Cobalt transport via ABC system
   ATP [cytoplasm] + Co2+ [extracellular] + H2O [cytoplasm] → ADP [cytoplasm] + Co2+ [cytoplasm] + H+ [cytoplasm] + Phosphate [cytoplasm]
   Genes: VCUG_00411-t26_1-p1 or VCUG_01153-t26_1-p1
   Rhea 32779, 32781; MetaNetX MNXR96862

18. Maltose transport via ABC system, EC 3.6.3.19
   ATP [cytoplasm] + H2O [cytoplasm] + Maltose [extracellular] → ADP [cytoplasm] + H+ [cytoplasm] + Maltose [cytoplasm] + Phosphate [cytoplasm]
   Genes: VCUG_01069-t26_1-p1
   Rhea 22134, 22135; MetaNetX MNXR101362

19. D-ribose transport via ABC system, EC 3.6.3.17
   ATP [cytoplasm] + H2O [cytoplasm] + D-Ribose [extracellular] → ADP [cytoplasm] + H+ [cytoplasm] + Phosphate [cytoplasm] + D-Ribose [cytoplasm]
   Genes: VCUG_01038-t26_1-p1
   Rhea 29905, 29906; MetaNetX MNXR104034

20. Zinc transport via ABC system, EC 3.6.3.5
   ATP [cytoplasm] + H2O [cytoplasm] + Zinc [extracellular] → ADP [cytoplasm] + H+ [cytoplasm] + Phosphate [cytoplasm] + Zinc [cytoplasm]
   Genes: VCUG_01038-t26_1-p1 or VCUG_01153-t26_1-p1
   Rhea 29795, 29796; MetaNetX MNXR105281

21. Iron  III  dicitrate transport via ABC system
   ATP [cytoplasm] + 2 Citrate [extracellular] + Iron (Fe3+) [extracellular] + H2O [cytoplasm] → ADP [cytoplasm] + 2 Citrate [cytoplasm] + Iron (Fe3+) [cytoplasm] + H+ [cytoplasm] + Phosphate [cytoplasm]
   Genes: VCUG_01069-t26_1-p1 or VCUG_01153-t26_1-p1
   MetaNetX MNXR99538

22. Oligo-cellulose transport via ABC system
   ATP [cytoplasm] + Cellulose (n=4 repeating units) [extracellular] + H2O [cytoplasm] → ADP [cytoplasm] + Cellulose (n=4 repeating units) [cytoplasm] + H+ [cytoplasm] + Phosphate [cytoplasm]
   Genes: VCUG_01153-t26_1-p1
   MetaNetX MNXR96590

23. Mannobiose transport via ABC transporter
   ATP [cytoplasm] + H2O [cytoplasm] + Mannobiose (beta-1,4) [extracellular] → ADP [cytoplasm] + H+ [cytoplasm] + Mannobiose (beta-1,4) [cytoplasm] + Phosphate [cytoplasm]
   Genes: VCUG_01153-t26_1-p1
   MetaNetX MNXR101393

24. Ferroxamine transport via ABC system
   ATP [cytoplasm] + Ferroxamine C25H46FeN6O8 [extracellular] + H2O [cytoplasm] → ADP [cytoplasm] + Ferroxamine C25H46FeN6O8 [cytoplasm] + H+ [cytoplasm] + Phosphate [cytoplasm]
   Genes: VCUG_01038-t26_1-p1
   MetaNetX MNXR99583

25. Iron (II) transport via ABC system
   ATP [cytoplasm] + Fe2+ [extracellular] + H2O [cytoplasm] → ADP [cytoplasm] + Fe2+ [cytoplasm] + H+ [cytoplasm] + Phosphate [cytoplasm]
   Genes: VCUG_00857-t26_1-p1 or VCUG_02514-t26_1-p1
   MetaNetX MNXR99504

26. L-glutamate transport via ABC system, EC 3.6.3.21
   ATP [cytoplasm] + L-Glutamate [extracellular] + H2O [cytoplasm] → ADP [cytoplasm] + L-Glutamate [cytoplasm] + H+ [cytoplasm] + Phosphate [cytoplasm]
   Genes: VCUG_01048-t26_1-p1
   Rhea 29035, 29036; MetaNetX MNXR100299

27. Sn-Glycerol 3-phosphate transport via ABC system, EC 3.6.3.20
   ATP [cytoplasm] + Glycerol 3-phosphate [extracellular] + H2O [cytoplasm] → ADP [cytoplasm] + Glycerol 3-phosphate [cytoplasm] + H+ [cytoplasm] + Phosphate [cytoplasm]
   Genes: VCUG_01069-t26_1-p1
   Rhea 21670, 21668; MetaNetX MNXR100320

28. L-methionine transport via ABC system
   ATP [cytoplasm] + H2O [cytoplasm] + L-Methionine [extracellular] → ADP [cytoplasm] + H+ [cytoplasm] + L-Methionine [cytoplasm] + Phosphate [cytoplasm]
   Genes: VCUG_00411-t26_1-p1
   Rhea 32828, 32829; MetaNetX MNXR101489

29. Magnesium transport via ABC system, EC 3.6.3.2
   ATP [cytoplasm] + H2O [cytoplasm] + Magnesium [extracellular] → ADP [cytoplasm] + H+ [cytoplasm] + Magnesium [cytoplasm] + Phosphate [cytoplasm]
   Genes: VCUG_00542-t26_1-p1
   Rhea 10263, 10262; MetaNetX MNXR101505

30. Manganese transport via ABC system, EC 3.6.3.35
   ATP [cytoplasm] + H2O [cytoplasm] + Manganese [extracellular] → ADP [cytoplasm] + H+ [cytoplasm] + Manganese [cytoplasm] + Phosphate [cytoplasm]
   Genes: VCUG_01038-t26_1-p1 or VCUG_01153-t26_1-p1
   Rhea 17368, 17366; MetaNetX MNXR101680

31. H+-exporting ATPase, EC 3.6.3.6
   ATP [cytoplasm] + H2O [cytoplasm] + H+ [cytoplasm] → ADP [cytoplasm] + 2 H+ [extracellular] + Phosphate [cytoplasm]
   Genes: VCUG_01122-t26_1-p1 or VCUG_01164-t26_1-p1 or VCUG_02389-t26_1-p1
   Rhea 20855, 20854; MetaNetX MNXR96133

32. L-arabinose transport via proton symport
   L-Arabinose [extracellular] + H+ [extracellular] → L-Arabinose [cytoplasm] + H+ [cytoplasm]
   Genes: VCUG_00854-t26_1-p1
   MetaNetX MNXR95936

33. Cellobiose transport via ATP transporter
   ATP [cytoplasm] + Cellobiose [extracellular] + H2O [cytoplasm] → ADP [cytoplasm] + Cellobiose [cytoplasm] + H+ [cytoplasm] + Phosphate [cytoplasm]
   Genes: VCUG_01153-t26_1-p1
   MetaNetX MNXR96587

34. Oligo-cellulose (6) transport via ABC system
   ATP [cytoplasm] + Cellulose (n=6 repeating units) [extracellular] + H2O [cytoplasm] → ADP [cytoplasm] + Cellulose (n=6 repeating units) [cytoplasm] + H+ [cytoplasm] + Phosphate [cytoplasm]
   Genes: VCUG_01153-t26_1-p1
   MetaNetX MNXR96583

35. Mannotriose transport via ABC transporter
   ATP [cytoplasm] + H2O [cytoplasm] + Mannotriose (beta-1,4) [extracellular] → ADP [cytoplasm] + H+ [cytoplasm] + Mannotriose (beta-1,4) [cytoplasm] + Phosphate [cytoplasm]
   Genes: VCUG_01153-t26_1-p1
   MetaNetX MNXR101398

36. Mannotetraose transport via ABC transporter
   ATP [cytoplasm] + H2O [cytoplasm] + Mannotetraose [extracellular] → ADP [cytoplasm] + H+ [cytoplasm] + Mannotetraose [cytoplasm] + Phosphate [cytoplasm]
   Genes: VCUG_01153-t26_1-p1
   MetaNetX MNXR101399

37. L methionine R oxide transport via ABC system
   ATP [cytoplasm] + H2O [cytoplasm] + L methionine R oxide [extracellular] → ADP [cytoplasm] + H+ [cytoplasm] + L methionine R oxide [cytoplasm] + Phosphate [cytoplasm]
   Genes: VCUG_00411-t26_1-p1
   MetaNetX MNXR101487

38. L methionine S oxide transport via ABC system
   ATP [cytoplasm] + H2O [cytoplasm] + L Methionine S oxide [extracellular] → ADP [cytoplasm] + H+ [cytoplasm] + L Methionine S oxide [cytoplasm] + Phosphate [cytoplasm]
   Genes: VCUG_00411-t26_1-p1
   MetaNetX MNXR101482

39. L aspartate reversible transport via proton symport
   L-Aspartate [extracellular] + H+ [extracellular] → L-Aspartate [cytoplasm] + H+ [cytoplasm]
   MetaNetX MNXR96106

40. L-cysteine transport via ABC system, EC 3.6.3.21
   ATP [cytoplasm] + L-Cysteine [extracellular] + H2O [cytoplasm] → ADP [cytoplasm] + L-Cysteine [cytoplasm] + H+ [cytoplasm] + Phosphate [cytoplasm]
   Rhea 29784, 32796; MetaNetX MNXR97025

41. L glutamate transport via proton symport  reversible
   L-Glutamate [extracellular] + H+ [extracellular] → L-Glutamate [cytoplasm] + H+ [cytoplasm]
   MetaNetX MNXR100300

42. Heme transport via ABC system, EC 3.6.3.41
   ATP [cytoplasm] + H2O [cytoplasm] + Protoheme C34H30FeN4O4 [extracellular] → ADP [cytoplasm] + H+ [cytoplasm] + Protoheme C34H30FeN4O4 [cytoplasm] + Phosphate [cytoplasm]
   Rhea 19261, 19263; MetaNetX MNXR100597

43. L-aspartate transport via ABC system, EC 3.6.3.21
   L-Aspartate [extracellular] + ATP [cytoplasm] + H2O [cytoplasm] → ADP [cytoplasm] + L-Aspartate [cytoplasm] + H+ [cytoplasm] + Phosphate [cytoplasm]
   Rhea 29039, 29041; MetaNetX MNXR96103

44. Manganese transport in via proton symport
   H+ [extracellular] + Manganese [extracellular] → H+ [cytoplasm] + Manganese [cytoplasm]
   Rhea 29010, 29007; MetaNetX MNXR101681

45. Maltotriose transport via ABC system, EC 3.6.3
   ATP [cytoplasm] + H2O [cytoplasm] + Maltotriose [extracellular] → ADP [cytoplasm] + H+ [cytoplasm] + Maltotriose [cytoplasm] + Phosphate [cytoplasm]
   MetaNetX MNXR101358

46. Thiamine transport via ABC system
   ATP [cytoplasm] + H2O [cytoplasm] + Thiamin [extracellular] → ADP [cytoplasm] + H+ [cytoplasm] + Phosphate [cytoplasm] + Thiamin [cytoplasm]
   MetaNetX MNXR138862

47. Pyrophosphate energized proton pump, EC 3.6.1.1
   H2O [cytoplasm] + Diphosphate [cytoplasm] → H+ [extracellular] + 2 Phosphate [cytoplasm]
   Rhea 24578, 24576; KEGG R00004; MetaNetX MNXR100808

48. Nickel transport via ABC system, EC 3.6.3.24
   ATP [cytoplasm] + H2O [cytoplasm] + Nickel [extracellular] → ADP [cytoplasm] + H+ [cytoplasm] + Nickel [cytoplasm] + Phosphate [cytoplasm]
   Rhea 15560, 15557; MetaNetX MNXR101959

49. ATP synthase three protons for one ATP
   ADP [cytoplasm] + 3 H+ [extracellular] + Phosphate [cytoplasm] → ATP [cytoplasm] + H2O [cytoplasm] + 2 H+ [cytoplasm]

50. Maltohexaose transport via ABC system
   ATP [cytoplasm] + H2O [cytoplasm] + Maltohexaose [extracellular] → ADP [cytoplasm] + H+ [cytoplasm] + Maltohexaose [cytoplasm] + Phosphate [cytoplasm]
   MetaNetX MNXR101353

51. Glucosylglycerol ABC transporter (periplasm)
   ATP [cytoplasm] + 2-(beta-D-Glucosyl)-sn-glycerol [extracellular] + H2O [cytoplasm] → ADP [cytoplasm] + 2-(beta-D-Glucosyl)-sn-glycerol [cytoplasm] + H+ [cytoplasm] + Phosphate [cytoplasm]
   Genes: VCUG_01069-t26_1-p1
   MetaNetX MNXR100178

52. Protein_t
   protein [cytoplasm] → protein [extracellular]

53. Glucan transport via ATP transporter
   ATP [cytoplasm] + Beta-1,3/1,4-glucan (Barley, n=6, Glc beta1->3,4 Glc) [extracellular] + H2O [cytoplasm] → ADP [cytoplasm] + Beta-1,3/1,4-glucan (Barley, n=6, Glc beta1->3,4 Glc) [cytoplasm] + H+ [cytoplasm] + Phosphate [cytoplasm]
   MetaNetX MNXR100279

54. Copper export via ATPase, EC 3.6.3.4
   ATP [cytoplasm] + Copper [cytoplasm] + H2O [cytoplasm] → ADP [cytoplasm] + Copper [extracellular] + H+ [cytoplasm] + Phosphate [cytoplasm]
   Genes: VCUG_00788-t26_1-p1
   Rhea 10377, 10379; MetaNetX MNXR96950

55. Copper transport via ABC system, EC 3.6.3.4
   ATP [cytoplasm] + Copper [extracellular] + H2O [cytoplasm] → ADP [cytoplasm] + Copper [cytoplasm] + H+ [cytoplasm] + Phosphate [cytoplasm]
   Rhea 10378, 10379; MetaNetX MNXR96952

Genes: VCUG_01646-t26_1-p1, VCUG_02549-t26_1-p1, VCUG_01661-t26_1-p1, VCUG_01020-t26_1-p1, VCUG_00411-t26_1-p1, VCUG_00854-t26_1-p1, VCUG_00788-t26_1-p1, VCUG_01048-t26_1-p1, VCUG_01069-t26_1-p1, VCUG_01153-t26_1-p1, VCUG_02514-t26_1-p1, VCUG_00416-t26_1-p1, VCUG_00646-t26_1-p1, VCUG_01038-t26_1-p1, VCUG_00857-t26_1-p1, VCUG_00542-t26_1-p1, VCUG_01122-t26_1-p1, VCUG_01164-t26_1-p1, VCUG_02389-t26_1-p1

Subsystem: Transport